Organism: Bos taurus
Category: Metabolic
Propagated by homology from PW034615

## Description
A triglyceride (TG, triacylglycerol, TAG, or triacylglyceride) is an ester derived from glycerol and three fatty acids. Triglycerides are the main constituents of body fat in humans and other animals, as well as vegetable fat. They are also present in the blood to enable the bidirectional transference of adipose fat and blood glucose from the liver, and are a major component of human skin oils (Wikipedia). De novo biosynthesis of triglycerides is also known as the phosphatidic acid pathway, and it is mainly associated with the liver and adipose tissue. All membrane-localized enzymes are coloured dark green in the image. First, dihydroxyacetone phosphate (or glycerone phosphate) from glycolysis is used by the cytosolic enzyme glycerol-3-phosphate dehydrogenase [NAD(+)] to synthesize sn-glycerol 3-phosphate. Second, the mitochondrial outer membrane enzyme glycerol-3-phosphate acyltransferase esterifies an acyl-group to the sn-1 position of sn-glycerol 3-phosphate to form 1-acyl-sn-glycerol 3-phosphate (lysophosphatidic acid or LPA). The next three steps are localized to the endoplasmic reticulum membrane. The enzyme 1-acyl-sn-glycerol-3-phosphate acyltransferase converts LPA into phosphatidic acid (1,2-diacyl-sn-glycerol 3-phosphate) by esterifying an acyl-group to the sn-2 position of the glycerol backbone. Next, magnesium-dependent phosphatidate phosphatase catalyzes the conversion of phosphatidic acid into diacylglycerol. Last, the enzyme diacylglycerol O-acyltransferase synthesizes triacylglycerol from diacylglycerol and a fatty acyl-CoA.

## Reactions
1. NADH + Dihydroxyacetone phosphate + Hydrogen Ion => NAD + Glycerol 3-phosphate; catalysed by Glycerol-3-phosphate dehydrogenase [NAD(+)], cytoplasmic (GPD1)
2. Eicosanoyl-CoA + Glycerol 3-phosphate => Coenzyme A + LPA(20:0/0:0); catalysed by Dihydroxyacetone phosphate acyltransferase (GNPAT)
3. Transport: LPA(20:0/0:0) [Mitochondrial Outer Membrane] => LPA(20:0/0:0) [Endoplasmic Reticulum Membrane]
4. LPA(20:0/0:0) + Heptadecanoyl-CoA => Coenzyme A + PA(20:0/17:0); catalysed by 1-acyl-sn-glycerol-3-phosphate acyltransferase alpha (AGPAT1)
5. PA(20:0/17:0) + Water => DG(20:0/17:0/0:0) + Phosphate; catalysed by Lipin 1 (LPIN1)
6. DG(20:0/17:0/0:0) + Anteisopentadecanoyl-CoA => Coenzyme A + TG(20:0/17:0/a-15:0); catalysed by Diacylglycerol O-acyltransferase 1 (DGAT1)

## Linked pathways
Glycolysis via Dihydroxyacetone phosphate

## Proteins
Glycerol-3-phosphate dehydrogenase [NAD(+)], cytoplasmic (GPD1, Q5EA88); Dihydroxyacetone phosphate acyltransferase (GNPAT, A4IF87); Lipin 1 (LPIN1, E1BPE8); Diacylglycerol O-acyltransferase 1 (DGAT1, Q8MK44); 1-acyl-sn-glycerol-3-phosphate acyltransferase alpha (AGPAT1, Q95JH2)

## Metabolites
Anteisopentadecanoyl-CoA; Coenzyme A; DG(20:0/17:0/0:0); Dihydroxyacetone phosphate; Eicosanoyl-CoA; Glycerol 3-phosphate; Heptadecanoyl-CoA; Hydrogen Ion; LPA(20:0/0:0); NAD; NADH; PA(20:0/17:0); Phosphate; TG(20:0/17:0/a-15:0); Water

## References
PMID 8944226

Pathway: De Novo Triacylglycerol Biosynthesis TG(20:0/17:0/a-15:0) (SMP0109171, PW110214)